One subsystem of iCN718 strain model 470.3349, a genome-scale metabolic model of Acinetobacter baumannii strain 470.3349: 24 reactions and 29 genes.

1. Glycerophosphodiester phosphodiesterase (Glycerophosphocholine), EC 3.1.4.2, 3.1.4.46
   Sn-Glycero-3-phosphocholine + H2O → Choline C5H14NO + Glycerol 3-phosphate + H+  (cytosol)
   Genes: ABAYE0604 or ABAYE0826

2. Glycerol-3-phosphate dehydrogenase (NADP), EC 1.1.1.94
   Glycerol 3-phosphate + NADP+ → Dihydroxyacetone phosphate + H+ + NADPH  (cytosol)
   Genes: ABAYE1223

3. Glycerol-3-phosphate dehydrogenase (menaquinone-8)
   Glycerol 3-phosphate + Menaquinone 8 ⇌ Dihydroxyacetone phosphate + Menaquinol 8  (cytosol)
   Genes: ABAYE0817

4. Glycerol 3 phosphate dehydrogenase  menaquinone 7
   Glycerol 3-phosphate + Menaquinone 7 C46H64O2 ⇌ Dihydroxyacetone phosphate + Menaquinol 7 C46H66O2  (cytosol)
   Genes: ABAYE0817

5. Glycerol 3 phosphate dehydrogenase  NAD, EC 1.1.1.8, 1.1.1.94
   Dihydroxyacetone phosphate + H+ + NADH → Glycerol 3-phosphate + NAD+  (cytosol)
   Genes: ABAYE1223

6. Glycerol-3-phosphate dehydrogenase (ubiquinone-8)
   Glycerol 3-phosphate + Ubiquinone-8 → Dihydroxyacetone phosphate + Ubiquinol-8  (cytosol)
   Genes: ABAYE0817

7. Phosphatidylglycerol synthase (n-C16:0), EC 2.7.8.5
   CDP-1,2-dihexadecanoylglycerol + Glycerol 3-phosphate ⇌ CMP C9H12N3O8P + H+ + Phosphatidylglycerophosphate (dihexadecanoyl, n-C16:0)  (cytosol)
   Genes: ABAYE3463

8. Phosphatidylserine syntase (n-C16:0), EC 2.7.8.8
   CDP-1,2-dihexadecanoylglycerol + L-Serine ⇌ CMP C9H12N3O8P + H+ + Phosphatidylserine (dihexadecanoyl, n-C16:0)  (cytosol)
   Genes: ABAYE0470

9. CLS
   CDP-1,2-dihexadecanoylglycerol + Phosphatidylglycerol (dihexadecanoyl, n-C16:0) ⇌ Cardiolipin (tetrahexadecanoyl, n-C16:0) + CMP C9H12N3O8P  (cytosol)

10. Phosphatidylserine decarboxylase (n-C16:0), EC 4.1.1.65
   H+ + Phosphatidylserine (dihexadecanoyl, n-C16:0) → CO2 + Phosphatidylethanolamine (dihexadecanoyl, n-C16:0)  (cytosol)
   Genes: ABAYE0104

11. PEPHL
   Phosphatidylethanolamine (dihexadecanoyl, n-C16:0) ⇌ 2-Acyl-sn-glycero-3-phosphoethanolamine (n-C16:0) + 0.041 Beta hydroxy dodecanoic acid + 0.015 Decanoic acid + 0.048 Dodecanoic acid + 0.017 Heptadecanoic acid + 0.016 Heptadecenoic acid + 0.281 Hexadecanoic acid + 0.192 Hexadecenoic acid + 0.008 Octadecanoic acid + 0.375 Octadecenoic acid + 0.003 Pentadecanoic acid + 0.003 Tetradecanoic acid  (cytosol)
   Genes: ABAYE1646

12. G3POACTF
   0.041 Beta hydroxy dodecanoic acid + 0.015 Decanoyl acyl carrier protein + 0.048 Dodecanoyl-ACP + Glycerol 3-phosphate + 0.017 Heptadecanoyl-ACP + 0.016 Heptadecenoyl-ACP + 0.281 Hexanoyl acyl carrier protein + 0.192 Hexadecenoyl-ACP + 0.008 Octanoyl acyl carrier protein + 0.375 Octadecenoyl-ACP + 0.003 Pentadecanoyl-ACP + 0.003 Tetradecanoyl-ACP ⇌ 0.958 Acyl carrier protein + 1-acyl-sn-glycerol 3-phosphate  (cytosol)
   Genes: ABAYE0397

13. AGLPACTF
   1-acyl-sn-glycerol 3-phosphate + 0.041 Beta hydroxy dodecanoic acid + 0.015 Decanoyl acyl carrier protein + 0.048 Dodecanoyl-ACP + 0.017 Heptadecanoyl-ACP + 0.016 Heptadecenoyl-ACP + 0.281 Hexanoyl acyl carrier protein + 0.192 Hexadecenoyl-ACP + 0.008 Octanoyl acyl carrier protein + 0.375 Octadecenoyl-ACP + 0.003 Pentadecanoyl-ACP + 0.003 Tetradecanoyl-ACP ⇌ 0.958 Acyl carrier protein + 0.958 1,2-dihexadecanoyl-sn-glycerol 3-phosphate  (cytosol)
   Genes: ABAYE0497

14. CDP-diacylglycerol synthetase (n-C16:0), EC 2.7.7.41
   CTP C9H12N3O14P3 + H+ + 1,2-dihexadecanoyl-sn-glycerol 3-phosphate ⇌ CDP-1,2-dihexadecanoylglycerol + Diphosphate  (cytosol)
   Genes: ABAYE1580

15. PLCE
   Phosphatidylethanolamine (dihexadecanoyl, n-C16:0) ⇌ 1,2-Diacyl-sn-glycerol (dihexadecanoyl, n-C16:0) + Ethanolamine phosphate  (cytosol)
   Genes: ABAYE1520 or ABAYE3825

16. Diacylglycerol kinase (n-C16:0), EC 2.7.1.107
   1,2-Diacyl-sn-glycerol (dihexadecanoyl, n-C16:0) + ATP C10H12N5O13P3 → ADP C10H12N5O10P2 + H+ + 1,2-dihexadecanoyl-sn-glycerol 3-phosphate  (cytosol)
   Genes: ABAYE0824

17. PLCC
   Phosphatidylcholine(16:0/16:0) ⇌ 1,2-Diacyl-sn-glycerol (dihexadecanoyl, n-C16:0) + Choline phosphate  (cytosol)
   Genes: ABAYE1520 or ABAYE3825

18. PLCG
   Phosphatidylglycerol (dihexadecanoyl, n-C16:0) ⇌ 1,2-Diacyl-sn-glycerol (dihexadecanoyl, n-C16:0) + Glycerol 3-phosphate  (cytosol)
   Genes: ABAYE1520 or ABAYE3825

19. ACTF
   Acetyl-CoA + Glycerol 3-phosphate → 2-acyl-sn-glycerol 3-phosphate + CoA  (cytosol)
   Genes: ABAYE0497 or ABAYE0625 or ABAYE1513 or ABAYE1675 or ABAYE1715 or ABAYE2153 or ABAYE2367 or ABAYE2457 or ABAYE2483 or ABAYE3572 or ABAYE3588 or ABAYE3697

20. PSPHL
   Phosphatidylserine (dihexadecanoyl, n-C16:0) → 2-acyl-sn-glycero-3-phosphoserine + 0.041 Beta hydroxy dodecanoic acid + 0.015 Decanoic acid + 0.048 Dodecanoic acid + 0.017 Heptadecanoic acid + 0.016 Heptadecenoic acid + 0.281 Hexadecanoic acid + 0.192 Hexadecenoic acid + 0.008 Octadecanoic acid + 0.375 Octadecenoic acid + 0.003 Pentadecanoic acid + 0.003 Tetradecanoic acid  (cytosol)
   Genes: ABAYE1646

21. Phosphatidylglycerol phosphate phosphatase (n-C16:0), EC 3.1.3.27
   H2O + Phosphatidylglycerophosphate (dihexadecanoyl, n-C16:0) → Phosphatidylglycerol (dihexadecanoyl, n-C16:0) + Phosphate  (cytosol)
   Genes: ABAYE0749 or ABAYE3269

22. Glycerophosphodiester phosphodiesterase (Glycerophosphoethanolamine), EC 3.1.4.2, 3.1.4.46
   Sn-Glycero-3-phosphoethanolamine + H2O → Ethanolamine + Glycerol 3-phosphate + H+  (cytosol)
   Genes: ABAYE0604 or ABAYE0826

23. Ethanolamine ammonia-lyase, EC 4.3.1.7
   Ethanolamine → Acetaldehyde + Ammonium  (cytosol)
   Genes: ABAYE1457 and ABAYE1458

24. PCPHL
   Phosphatidylcholine(16:0/16:0) → 2-acyl-sn-glycero-3-phosphatidylcholine + 0.041 Beta hydroxy dodecanoic acid + 0.015 Decanoic acid + 0.048 Dodecanoic acid + 0.017 Heptadecanoic acid + 0.016 Heptadecenoic acid + 0.281 Hexadecanoic acid + 0.192 Hexadecenoic acid + 0.008 Octadecanoic acid + 0.375 Octadecenoic acid + 0.003 Pentadecanoic acid + 0.003 Tetradecanoic acid  (cytosol)
   Genes: ABAYE1646

Subsystem: Glycerophospholipid metabolism